Cardiolipin Biosynthesis CL(22:6(4Z,7Z,10Z,13Z,16Z,19Z)/20:2(11Z,14Z)/16:0/22:6(4Z,7Z,10Z,13Z,16Z,19Z)) (SMP0247775)

Organism: Homo sapiens
Category: Metabolite Pathway / Metabolic

Summary
Cardiolipin (CL) is an important component of the inner mitochondrial membrane where it constitutes about 20% of the total lipid composition. It is essential for the optimal function of numerous enzymes that are involved in mitochondrial energy metabolism (Wikipedia). Cardiolipin biosynthesis occurs mainly in the mitochondria, but there also exists an alternative synthesis route for CDP-diacylglycerol that takes place in the endoplasmic reticulum. This second route may supplement this pathway. All membrane-localized enzymes are coloured dark green in the image. First, dihydroxyacetone phosphate (or glycerone phosphate) from glycolysis is used by the cytosolic enzyme glycerol-3-phosphate dehydrogenase [NAD(+)] to synthesize sn-glycerol 3-phosphate. Second, the mitochondrial outer membrane enzyme glycerol-3-phosphate acyltransferase esterifies an acyl-group to the sn-1 position of sn-glycerol 3-phosphate to form 1-acyl-sn-glycerol 3-phosphate (lysophosphatidic acid or LPA). Third, the enzyme 1-acyl-sn-glycerol-3-phosphate acyltransferase converts LPA into phosphatidic acid (PA or 1,2-diacyl-sn-glycerol 3-phosphate) by esterifying an acyl-group to the sn-2 position of the glycerol backbone. PA is then transferred to the inner mitochondrial membrane to continue cardiolipin synthesis. Fourth, magnesium-dependent phosphatidate cytidylyltransferase catalyzes the conversion of PA into CDP-diacylglycerol. Fifth, CDP-diacylglycerol--glycerol-3-phosphate 3-phosphatidyltransferase synthesizes phosphatidylglycerophosphate (PGP). Sixth, phosphatidylglycerophosphatase and protein-tyrosine phosphatase dephosphorylates PGP to form phosphatidylglycerol (PG). Last, cardiolipin synthase catalyzes the synthesis of cardiolipin by transferring a phosphatidyl group from a second CDP-diacylglycerol to PG. It requires a divalent metal cation cofactor.

Proteins
Glycerol-3-phosphate dehydrogenase [NAD(+)], cytoplasmic (GPD1, P21695); 1-Acyl-sn-glycerol-3-phosphate acyltransferase epsilon (AGPAT5, Q9NUQ2); Phosphatidate cytidylyltransferase 2 (CDS2, O95674); CDP-diacylglycerol--glycerol-3-phosphate 3-phosphatidyltransferase, mitochondrial (PGS1, Q32NB8); Phosphatidylglycerophosphatase and protein-tyrosine phosphatase 1 (PTPMT1, Q8WUK0); Cardiolipin synthase (CRLS1, Q9UJA2); Glycerol-3-phosphate acyltransferase

Genes in the diagram
GPAM

Metabolites
CDP-DG(16:0/22:6(4Z,7Z,10Z,13Z,16Z,19Z)); CDP-DG(22:6(4Z,7Z,10Z,13Z,16Z,19Z)/20:2(11Z,14Z)); Coenzyme A; Cytidine monophosphate; Cytidine triphosphate; Dihydroxyacetone phosphate; Docosahexaenoyl-CoA; Eicosadienoyl-CoA; Glycerol 3-phosphate; Hydrogen Ion; LysoPA(22:6(4Z,7Z,10Z,13Z,16Z,19Z)/0:0); NAD; NADH; PA(22:6(4Z,7Z,10Z,13Z,16Z,19Z)/20:2(11Z,14Z)); PG(16:0/16:0); PGP(22:6(4Z,7Z,10Z,13Z,16Z,19Z)/20:2(11Z,14Z)); Phosphate; Pyrophosphate; Water

Reactions among these elements
1. Dihydroxyacetone phosphate + NADH => Glycerol 3-phosphate + NAD; catalyst: Glycerol-3-phosphate dehydrogenase [NAD(+)], cytoplasmic (GPD1)
2. Docosahexaenoyl-CoA + Glycerol 3-phosphate => Coenzyme A + LysoPA(22:6(4Z,7Z,10Z,13Z,16Z,19Z)/0:0); catalyst: Glycerol-3-phosphate acyltransferase (GPAM)
3. LysoPA(22:6(4Z,7Z,10Z,13Z,16Z,19Z)/0:0) + Eicosadienoyl-CoA => PA(22:6(4Z,7Z,10Z,13Z,16Z,19Z)/20:2(11Z,14Z)) + Coenzyme A; catalyst: 1-Acyl-sn-glycerol-3-phosphate acyltransferase epsilon (AGPAT5)
4. Cytidine triphosphate + PA(22:6(4Z,7Z,10Z,13Z,16Z,19Z)/20:2(11Z,14Z)) => Pyrophosphate + CDP-DG(22:6(4Z,7Z,10Z,13Z,16Z,19Z)/20:2(11Z,14Z)); catalyst: Phosphatidate cytidylyltransferase 2 (CDS2)
5. CDP-DG(22:6(4Z,7Z,10Z,13Z,16Z,19Z)/20:2(11Z,14Z)) + Glycerol 3-phosphate => PGP(22:6(4Z,7Z,10Z,13Z,16Z,19Z)/20:2(11Z,14Z)) + Cytidine monophosphate; catalyst: CDP-diacylglycerol--glycerol-3-phosphate 3-phosphatidyltransferase, mitochondrial (PGS1)

References
PMID 16678169, PMID 21173190, PMID 22409430, PMID 18238778, PMID 16460752, PMID 24549054, PMID 7772607, PMID 14702039, PMID 17974005